Phosphatidylethanolamine Biosynthesis PE(20:0/24:1(15Z)) (SMP0082536, PW083554)

Organism: Bos taurus
Category: Metabolite Pathway / Metabolic
Propagated by homology from SMP0015431

Description
Phosphatidylethanolamines (PE) are a class of phospholipids that incorporate a phosphoric acid headgroup into a diacylglycerol backbone. They are the second most abundant phospholipid in eukaryotic cell membranes, and contrary to phosphatidylcholine, it is concentrated with phosphatidylserine in the cell membrane's inner leaflet. In the visualization, all enzymes that are dark green in colour are membrane-localized. The first pathway synthesizes phosphatidylethanolamine from ethanolamine via the Kennedy pathway. First, the cytosol-localized enzyme choline/ethanolamine kinase catalyzes the conversion of choline into phosphocholine. Second, choline-phosphate cytidylyltransferase, localized to the endoplasmic reticulum membrane, catalyzes the conversion of phosphocholine to CDP-choline. Last, choline/ethanolaminephosphotransferase catalyzes phosphatidylcholine biosynthesis from CDP-choline. It requires either magnesium or manganese ions as cofactors. Phosphatidylethanolamine is also synthesized from phosphatidylserine at the mitochondrial inner membrane by phosphatidylserine decarboxylase. Phosphatidylserine, itself, is synthesized using a base-exchange reaction with phosphatidylcholine. This reaction is catalyzed by phosphatidylserine synthase which is located in the endoplasmic reticulum membrane.

Steps
1. L-Serine + PC(20:0/24:1(15Z)) => PS(20:0/24:1(15Z)) + Choline; catalysed by Phosphatidylserine synthase 1 (PTDSS1); EC 2.7.8.-
2. Transport: PS(20:0/24:1(15Z)) [Endoplasmic Reticulum Membrane] => PS(20:0/24:1(15Z)) [Mitochondrial Inner Membrane]
3. PS(20:0/24:1(15Z)) => Carbon dioxide + PE(20:0/24:1(15Z)); catalysed by Phosphatidylserine decarboxylase proenzyme, mitochondrial (PISD)
4. Transport: PE(20:0/24:1(15Z)) [Endoplasmic Reticulum Membrane] => PE(20:0/24:1(15Z)) [Mitochondrial Inner Membrane]
5. Ethanolamine + Adenosine triphosphate => Adenosine diphosphate + Hydrogen Ion + O-Phosphoethanolamine; catalysed by Choline kinase alpha (CHKA); EC 2.7.1.82
6. Cytidine triphosphate + O-Phosphoethanolamine => CDP-Ethanolamine + Pyrophosphate; catalysed by Ethanolamine-phosphate cytidylyltransferase (PCYT2); EC 2.7.7.14
7. CDP-Ethanolamine + DG(20:0/24:1(15Z)/0:0) => Cytidine monophosphate + PE(20:0/24:1(15Z)); catalysed by Ethanolaminephosphotransferase 1 (SELENOI)

Linked pathways
Phosphatidylcholine Biosynthesis via PC(20:0/24:1(15Z))

Proteins
Phosphatidylserine decarboxylase proenzyme, mitochondrial (PISD, Q58DH2); Ethanolamine-phosphate cytidylyltransferase (PCYT2, Q5EA75); Choline kinase alpha (CHKA, F1MI39); Phosphatidylserine synthase 1 (PTDSS1, Q2KHY9); Ethanolaminephosphotransferase 1 (SELENOI, Q17QM4)

Metabolites
Adenosine diphosphate; Adenosine triphosphate; CDP-Ethanolamine; Carbon dioxide; Choline; Cytidine monophosphate; Cytidine triphosphate; DG(20:0/24:1(15Z)/0:0); Ethanolamine; Hydrogen Ion; L-Serine; O-Phosphoethanolamine; PC(20:0/24:1(15Z)); PE(20:0/24:1(15Z)); PS(20:0/24:1(15Z)); Pyrophosphate

References
PMID 19393038, PMID 16305752, PMID 6859873